One subsystem of AGORA2 Escherichia coli KTE207, a genome-scale metabolic model of Escherichia coli KTE207, version 2.01: 5 reactions and 2 genes.

1. GD1b synthase
   CMP-N-acetyl-beta-neuraminate(2-) + ganglioside GM1 <=> CMP + GD1b + H+  (cytosol)
   Genes: A15O_RS17520

2. GD2 synthase
   N-Acetyl-D-galactosaminyl-1,4-beta-N-acetylneuraminyl-2,3-alpha-D- galactosyl-1,4-beta-D-glucosylceramide + CMP-N-acetyl-beta-neuraminate(2-) <=> CMP + GD2 + H+  (cytosol)
   Genes: A15O_RS17520

3. GQ1 synthase
   CMP-N-acetyl-beta-neuraminate(2-) + GT1a <=> CMP + GQ1 + H+  (cytosol)
   Genes: A15O_RS17520

4. GT1b synthase
   CMP-N-acetyl-beta-neuraminate(2-) + N-acetylneuraminosyl-D-galactosyl-N-acetyl-D-galactosaminyl-(N-acetylneuraminosyl)-D-galactosyl-D-glucosylceramide dianion <=> CMP + GT1b + H+  (cytosol)
   Genes: A15O_RS17520

5. Sialidase, Cytosol (Neu2)
   GT1b + H2O => N-acetylneuraminate + GD1b  (cytosol)
   Genes: WP_000871488.1
   MetaNetX MNXR85310

Subsystem: O-glycan degradation